Nucleotide sugar metabolism in Actinobacillus pleuropneumoniae serovar 11 str 56153
Subsystem of AGORA2 Actinobacillus pleuropneumoniae serovar 11 str 56153, a genome-scale metabolic model of Actinobacillus pleuropneumoniae serovar 11 str 56153, version 2.01. It holds 7 reactions and 13 genes.

reaction | equation | compartment | EC | gene rule | PMID
GTP:alpha-D-glucose-1-phosphate guanylyltransferase | D-Glucose 1-phosphate + GTP + proton → GDP-glucose + Diphosphate | cytosol | - | APPSER11_RS00495 or WP_011848307.1 | -
CDP-3,6-dideoxy-D-glucose 2-epimerase | CDP-3,6-dideoxy-D-glucose ⇌ CDP-3,6-dideoxy-D-mannose | cytosol | - | APPSER11_RS08365 or WP_005614122.1 | -
ADP:glucose-1-phosphate adenylyltransferase | ADP + D-Glucose 1-phosphate + proton ⇌ ADP alpha-D-glucoside(2-) + hydrogenphosphate | cytosol | - | DRF63_RS10100 [WP_005599477.1] | -
Glucose-1-Phosphate Thymidylyltransferase | dTTP + D-Glucose 1-phosphate + proton → dTDP-glucose(2-) + Diphosphate | cytosol | 2.7.7.24 | APPSER11_RS07860 or rfbA [WP_005598687.1] | -
DTDPglucose 4, 6-Dehydratase | dTDP-glucose(2-) → dTDP-4-dehydro-6-deoxy-alpha-D-glucose(2-) + Water | cytosol | 4.2.1.46 | rffG [WP_005598686.1] or APPSER11_RS07855 | -
ADP:D-ribose-5-phosphate adenylyltransferase | ADP + proton + alpha-D-Ribose 5-phosphate ⇌ ADPribose + hydrogenphosphate | cytosol | - | WP_005602292.1 or APPSER11_RS08510 | -
ATP:D-ribose-5-phosphate 1-phosphotransferase | ATP + alpha-D-Ribose 5-phosphate ⇌ ADP + proton + D-Ribose 1,5-bisphosphate | cytosol | - | DRF63_RS03370 [WP_005596891.1] or APPSER11_RS03330 | -